Pentose and glucuronate interconversions in Campylobacter coli 90 3
Subsystem of AGORA2 Campylobacter coli 90 3, a genome-scale metabolic model of Campylobacter coli 90 3, version 2.01. It holds 8 reactions and 10 genes.

reaction | equation | compartment | EC | gene rule | PMID
arabinose-5-phosphate isomerase | D-ribulose 5-phosphate(2-) ⇌ D-Arabinose 5-phosphate | cytosol | 5.3.1.13 | CCO10_RS01560 | -
altronate hydrolase | D-Altronate → 2-Dehydro-3-deoxy-D-gluconate + H2O | cytosol | 4.2.1.7 | FOC43_RS05020 [WP_002779462.1] or FOC43_RS05015 [WP_002779463.1] | -
2-dehydro-3-deoxygluconokinase | 2-Dehydro-3-deoxy-D-gluconate + ATP → 2-Dehydro-3-deoxy-D-gluconate 6-phosphate + ADP + H+ | cytosol | 2.7.1.178, 2.7.1.45 | CCO10_RS06985 | -
D ribose aldose ketose isomerase | D-ribose ⇌ D-ribulose | cytosol | - | CCO10_RS07785 | -
D-Galactono-1,4-lactone hydroxyacylhydrolase | gamma-D-Galactonolactone + H2O ⇌ D-Galactonate + H+ | cytosol | - | pth [WP_002778160.1] | -
ATP:D-galacturonate 1-phosphotransferase | ATP + D-Galacturonate ⇌ ADP + D-Galacturonate 1-phosphate | cytosol | - | WP_002783815.1 | -
L-ribulose-5-phosphate 3-epimerase | L-Ribulose 5-phosphate ⇌ L-Xylulose 5-phosphate | cytosol | 5.1.3.22, 5.-.-.- | 887286.3.642_38.peg | -
xylose isomerase | aldehydo-D-xylose ⇌ D-xylulose | cytosol | 5.3.1.5 | CCO10_RS03665 or WP_002784137.1 | -